Streptomycin biosynthesis in Gardnerella vaginalis
Subsystem of 2702.445 (emmamglass/bacterialvaginosis_interactions), a genome-scale metabolic model of Gardnerella vaginalis. It holds 6 reactions and 8 genes.
The model file names no subsystems; reactions are grouped by the subsystem or pathway that their identifiers have in BiGG, VMH, KEGG or MetaCyc, so a group may be only a fragment of its pathway.
Identifiers like gvg:HMPREF0421_20897 are KEGG genes, often of other species, which seem to stand in for this genome's matching genes.

- D-Glucose + ATP <=> D-glucose-6-phosphate + ADP + H+ in the cytosol. Hexokinase (EC 2.7.1.1, 2.7.1.2), encoded by gvg:HMPREF0421_20897 or pmo:Pmob_0855 or gvg:HMPREF0421_20174.
- 6-O-phosphonato-alpha-D-glucopyranose => Inositol 3-phosphate in the cytosol. 1D-myo-inositol-3-phosphate lyase (isomerizing) (EC 5.5.1.4), encoded by gvh:HMPREF9231_1287.
- Inositol 3-phosphate + H2O => Phosphate + L-Inositol in the cytosol. Myo-Inositol-1(Or 4)-Monophosphatase (EC 3.1.3.25), encoded by gvg:HMPREF0421_20796.
- TTP + Glucose-1-phosphate <=> dTDPglucose + PPi in the cytosol. Dttp:Alpha-D-Glucose-1-Phosphate Thymidylyltransferase (EC 2.7.7.24), encoded by gvg:HMPREF0421_20399.
- dTDPglucose => H2O + dTDP-4-oxo-6-deoxy-D-glucose in the cytosol. Dtdp-Glucose 4,6-Dehydratase (EC 4.2.1.46), encoded by gvh:HMPREF9231_1155.
- dTDP-4-oxo-6-deoxy-D-glucose <=> dTDP-4-oxo-L-rhamnose in the cytosol. dTDP-4-dehydro-6-deoxy-D-glucose 3,5-epimerase (EC 5.1.3.13), encoded by mhos:CXR34_13810.